One subsystem of Prokaryote_Universal (emmamglass/reconstructor), a genome-scale metabolic model of an organism or community that the file does not name: 6 reactions.
The model file names no subsystems; reactions are grouped by the subsystem or pathway that their identifiers have in BiGG, VMH, KEGG or MetaCyc, so a group may be only a fragment of its pathway.

reaction | equation | compartment | EC | gene rule | PMID
rxn42469_c | NADH + O2 + H+ + Adonixanthin => H2O + NAD + 2-hydroxyadonixanthin | cytosol | - | - | -
rxn40656_c | NADH + O2 + H+ + 2-hydroxyadonixanthin => H2O + NAD + 2,2'-dihydroxyadonixanthin | cytosol | - | - | -
rxn45362_c | NADH + O2 + H+ + (3S,3'S)-astaxanthin => H2O + NAD + 2-hydroxyastaxanthin | cytosol | - | - | -
rxn43256_c | NADH + O2 + H+ + 2-hydroxyastaxanthin => H2O + NAD + 2,2'-dihydroxyastaxanthin | cytosol | - | - | -
rxn48555_c | NADH + O2 + H+ + Canthaxanthin => H2O + NAD + 2-hydroxycanthaxanthin | cytosol | - | - | -
rxn42043_c | NADH + O2 + H+ + 2-hydroxycanthaxanthin => H2O + NAD + 2,2'-dihydroxycanthaxanthin | cytosol | - | - | -

Subsystem: 2,2'-dihydroxyketocarotenoids biosynthesis